Pathway: Biosynthesis of cofactors - Ruegeria sp. YS9
KEGG pathway ruy01240
Organism: Ruegeria sp. YS9 (Prokaryotes > Bacteria > Alphaproteobacteria > Ruegeria)
Genes are placed on KEGG's reference pathway by orthology. The organism may not use every step.
Only part of this genome's gene assignments is listed here.
Class: Pathway map

Cobalamin biosynthesis, cobyrinate a,c-diamide => cobalamin (module M00122, complete in this genome)
1. Cob(II)yrinate a,c diamide => Adenosyl cobyrinate a,c diamide. 2 ATP + 2 Cob(II)yrinate a,c diamide + [Reduced NADPH---hemoprotein reductase] <=> 2 Triphosphate + 2 Adenosyl cobyrinate a,c diamide + [Oxidized NADPH---hemoprotein reductase] (R12184, EC 2.5.1.17). Catalysed by cob(I)alamin adenosyltransferase: cobO (NOR97_14900).
2. Adenosyl cobyrinate a,c diamide => Adenosyl cobyrinate hexaamide. Reaction R05225.
3. Adenosyl cobyrinate hexaamide => Adenosyl cobinamide. ATP + Adenosyl cobyrinate hexaamide + (R)-1-Aminopropan-2-ol <=> ADP + Orthophosphate + Adenosyl cobinamide (R07302, EC 6.3.1.10). Catalysed by cobalamin biosynthesis protein CobC: cobD (NOR97_02495); adenosylcobinamide-phosphate synthase: cbiB (NOR97_02490).
4. Adenosyl cobinamide => Adenosyl cobinamide phosphate. Adenosyl cobinamide + ATP <=> Adenosyl cobinamide phosphate + ADP (R05221, EC 2.7.1.156). Catalysed by adenosylcobinamide kinase / adenosylcobinamide-phosphate guanylyltransferase: cobU (NOR97_01245). Alternatively: Adenosyl cobinamide + GTP <=> Adenosyl cobinamide phosphate + GDP (R06558, EC 2.7.1.156). Catalysed by adenosylcobinamide kinase / adenosylcobinamide-phosphate guanylyltransferase: cobU.
* Alternative to steps 3-4: Adenosyl cobyrinate hexaamide => Adenosyl cobinamide phosphate. Adenosyl cobyrinate hexaamide + D-1-Aminopropan-2-ol O-phosphate + ATP <=> Adenosyl cobinamide phosphate + ADP + Orthophosphate (R06529, EC 6.3.1.10). Catalysed by cobalamin biosynthesis protein CobC: cobD; adenosylcobinamide-phosphate synthase: cbiB.
5. Adenosyl cobinamide phosphate => Adenosine-GDP-cobinamide. Adenosyl cobinamide phosphate + GTP <=> Adenosine-GDP-cobinamide + Diphosphate (R05222, EC 2.7.7.62). Catalysed by adenosylcobinamide kinase / adenosylcobinamide-phosphate guanylyltransferase: cobU.
6. New starting compound: Dimethylbenzimidazole => N1-(5-Phospho-alpha-D-ribosyl)-5,6-dimethylbenzimidazole. Nicotinate D-ribonucleotide + Dimethylbenzimidazole <=> Nicotinate + N1-(5-Phospho-alpha-D-ribosyl)-5,6-dimethylbenzimidazole + H+ (R04148, EC 2.4.2.21). Catalysed by nicotinate-nucleotide--dimethylbenzimidazole phosphoribosyltransferase: cobT (NOR97_05930).
7. N1-(5-Phospho-alpha-D-ribosyl)-5,6-dimethylbenzimidazole => alpha-Ribazole. Reaction R04594.
8. Adenosine-GDP-cobinamide + alpha-Ribazole => Cobamide coenzyme. Cobamide coenzyme + GMP <=> Adenosine-GDP-cobinamide + alpha-Ribazole (R05223, EC 2.7.8.26). Catalysed by adenosylcobinamide-GDP ribazoletransferase: cobS (NOR97_05925).

NAD biosynthesis, aspartate => quinolinate => NAD (module M00115, complete in this genome)
1. L-Aspartate => Iminoaspartate. L-Aspartate + Oxygen <=> Iminoaspartate + Hydrogen peroxide (R00481, EC 1.4.3.16). Catalysed by L-aspartate oxidase: NOR97_18755. Alternatively: L-Aspartate + NAD+ <=> Iminoaspartate + NADH + H+ (R07410, EC 1.4.1.21). Catalysed by aspartate dehydrogenase: NOR97_17985. Alternatively: L-Aspartate + NADP+ <=> Iminoaspartate + NADPH + H+ (R07407, EC 1.4.1.21). Catalysed by aspartate dehydrogenase: NOR97_17985.
2. Iminoaspartate => Quinolinate. Quinolinate + 2 H2O + Orthophosphate <=> Iminoaspartate + Glycerone phosphate (R04292, EC 2.5.1.72). Catalysed by quinolinate synthase: nadA (NOR97_18760).
3. Quinolinate => Nicotinate D-ribonucleotide. Nicotinate D-ribonucleotide + Diphosphate + CO2 <=> Quinolinate + 5-Phospho-alpha-D-ribose 1-diphosphate (R03348, EC 2.4.2.19). Catalysed by nicotinate-nucleotide pyrophosphorylase (carboxylating): nadC (NOR97_18750).
4. Nicotinate D-ribonucleotide => Deamino-NAD+. ATP + Nicotinate D-ribonucleotide <=> Diphosphate + Deamino-NAD+ (R03005, EC 2.7.7.18). Catalysed by nicotinate-nucleotide adenylyltransferase: NOR97_01725.
5. Deamino-NAD+ => NAD+. ATP + Deamino-NAD+ + Ammonia <=> AMP + Diphosphate + NAD+ (R00189, EC 6.3.1.5). Catalysed by NAD+ synthase: NOR97_01330.

Biotin biosynthesis, pimeloyl-ACP/CoA => biotin (module M00123, complete in this genome)
1. Pimeloyl-[acyl-carrier protein] => 8-Amino-7-oxononanoate. Pimeloyl-[acyl-carrier protein] + L-Alanine <=> 8-Amino-7-oxononanoate + Acyl-carrier protein + CO2 (R10124, EC 2.3.1.47). Catalysed by 8-amino-7-oxononanoate synthase: NOR97_18740.
2. New starting compound: Pimeloyl-CoA => 8-Amino-7-oxononanoate. Pimeloyl-CoA + L-Alanine <=> 8-Amino-7-oxononanoate + CoA + CO2 (R03210, EC 2.3.1.47). Catalysed by 8-amino-7-oxononanoate synthase: NOR97_18740.
3. 8-Amino-7-oxononanoate => 7,8-Diaminononanoate. S-Adenosyl-L-methionine + 8-Amino-7-oxononanoate <=> S-Adenosyl-4-methylthio-2-oxobutanoate + 7,8-Diaminononanoate (R03231, EC 2.6.1.62). Catalysed by adenosylmethionine---8-amino-7-oxononanoate aminotransferase: bioA (NOR97_18730).
4. 7,8-Diaminononanoate => Dethiobiotin. ATP + 7,8-Diaminononanoate + CO2 <=> ADP + Orthophosphate + Dethiobiotin (R03182, EC 6.3.3.3). Catalysed by dethiobiotin synthetase: bioD (NOR97_18735).
5. Dethiobiotin => Biotin. Dethiobiotin + Sulfur donor + 2 S-Adenosyl-L-methionine + 2 e- + 2 H+ <=> Biotin + 2 L-Methionine + 2 5'-Deoxyadenosine (R01078, EC 2.8.1.6). Catalysed by biotin synthase: bioB (NOR97_18745).

Adenine ribonucleotide biosynthesis, IMP => ADP,ATP (module M00049, complete in this genome)
1. IMP => N6-(1,2-Dicarboxyethyl)-AMP. GTP + IMP + L-Aspartate <=> GDP + Orthophosphate + N6-(1,2-Dicarboxyethyl)-AMP (R01135, EC 6.3.4.4). Catalysed by adenylosuccinate synthase: NOR97_05405.
2. N6-(1,2-Dicarboxyethyl)-AMP => AMP. N6-(1,2-Dicarboxyethyl)-AMP <=> Fumarate + AMP (R01083, EC 4.3.2.2). Catalysed by adenylosuccinate lyase: purB (NOR97_09655).
3. AMP => ADP. ATP + AMP <=> 2 ADP (R00127, EC 2.7.4.3). Catalysed by adenylate kinase: NOR97_01415, NOR97_06155.
4. ADP => ATP. ATP + NDP <=> ADP + Nucleoside triphosphate (R00331, EC 2.7.4.6). Catalysed by nucleoside-diphosphate kinase: ndk (NOR97_06310).

C1-unit interconversion, prokaryotes (module M00140, complete in this genome)
1. Tetrahydrofolate => 5,10-Methylenetetrahydrofolate. 5,10-Methylenetetrahydrofolate + Glycine + H2O <=> Tetrahydrofolate + L-Serine (R00945, EC 2.1.2.1). Catalysed by glycine hydroxymethyltransferase: NOR97_04185, NOR97_16630, NOR97_17620, NOR97_17670.
2. 5,10-Methylenetetrahydrofolate <=> 5,10-Methenyltetrahydrofolate. 5,10-Methylenetetrahydrofolate + NADP+ <=> 5,10-Methenyltetrahydrofolate + NADPH (R01220, EC 1.5.1.5). Catalysed by methylenetetrahydrofolate dehydrogenase (NADP+) / methenyltetrahydrofolate cyclohydrolase: folD (NOR97_03440).
3. 5,10-Methenyltetrahydrofolate <=> 10-Formyltetrahydrofolate. 5,10-Methenyltetrahydrofolate + H2O <=> 10-Formyltetrahydrofolate + H+ (R01655, EC 3.5.4.9). Catalysed by methylenetetrahydrofolate dehydrogenase (NADP+) / methenyltetrahydrofolate cyclohydrolase: folD.
4. 10-Formyltetrahydrofolate => Tetrahydrofolate. Tetrahydrofolate + Formate + ATP <=> ADP + Orthophosphate + 10-Formyltetrahydrofolate (R00943, EC 6.3.4.3). Catalysed by formate--tetrahydrofolate ligase: NOR97_03430.

Coenzyme A biosynthesis, pantothenate => CoA (module M00120, complete in this genome)
1. Pantothenate => D-4'-Phosphopantothenate. Reaction R03018.
2. D-4'-Phosphopantothenate => (R)-4'-Phosphopantothenoyl-L-cysteine. CTP + D-4'-Phosphopantothenate + L-Cysteine <=> CMP + Diphosphate + (R)-4'-Phosphopantothenoyl-L-cysteine (R04231, EC 6.3.2.5). Catalysed by phosphopantothenoylcysteine decarboxylase / phosphopantothenate---cysteine ligase: coaBC (NOR97_01260).
3. (R)-4'-Phosphopantothenoyl-L-cysteine => Pantetheine 4'-phosphate. (R)-4'-Phosphopantothenoyl-L-cysteine <=> Pantetheine 4'-phosphate + CO2 (R03269, EC 4.1.1.36). Catalysed by phosphopantothenoylcysteine decarboxylase / phosphopantothenate---cysteine ligase: coaBC.
4. Pantetheine 4'-phosphate => Dephospho-CoA. ATP + Pantetheine 4'-phosphate <=> Diphosphate + Dephospho-CoA (R03035, EC 2.7.7.3). Catalysed by pantetheine-phosphate adenylyltransferase: coaD (NOR97_06930).
5. Dephospho-CoA => CoA. ATP + Dephospho-CoA <=> ADP + CoA (R00130, EC 2.7.1.24). Catalysed by dephospho-CoA kinase: coaE (NOR97_15375).

Lipoic acid biosynthesis, plants and bacteria, octanoyl-ACP => dihydrolipoyl-E2/H (module M00881, complete in this genome)
1. Octanoyl-[acp] => [Lipoyl-carrier protein E2]-N6-octanoyl-L-lysine. Octanoyl-[acp] + Lipoyl-carrier protein E2 <=> [Lipoyl-carrier protein E2]-N6-octanoyl-L-lysine + Acyl-carrier protein (R12427, EC 2.3.1.181). Catalysed by lipoyl(octanoyl) transferase: lipB (NOR97_05725).
2. [Lipoyl-carrier protein E2]-N6-octanoyl-L-lysine => Enzyme N6-(dihydrolipoyl)lysine. [Lipoyl-carrier protein E2]-N6-octanoyl-L-lysine + [Fe-S] cluster scaffold protein carrying a [4Fe-4S]2+ cluster + 2 S-Adenosyl-L-methionine + 2 Reduced [2Fe-2S] ferredoxin + 8 H+ <=> Enzyme N6-(dihydrolipoyl)lysine + [Fe-S] cluster scaffold protein + 2 Hydrogen sulfide + 4 Fe2+ + 2 L-Methionine + 2 5'-Deoxyadenosine + 2 Oxidized [2Fe-2S] ferredoxin (R12423, EC 2.8.1.8). Catalysed by lipoyl synthase: lipA (NOR97_06645), lipA (NOR97_17660).
3. From the substrate of step 1: Octanoyl-[acp] => [Glycine cleavage system H]-N6-octanoyl-L-lysine. Octanoyl-[acp] + Glycine cleavage system H <=> [Glycine cleavage system H]-N6-octanoyl-L-lysine + Acyl-carrier protein (R12428, EC 2.3.1.181). Catalysed by lipoyl(octanoyl) transferase: lipB.
4. [Glycine cleavage system H]-N6-octanoyl-L-lysine => Dihydrolipoylprotein. [Glycine cleavage system H]-N6-octanoyl-L-lysine + [Fe-S] cluster scaffold protein carrying a [4Fe-4S]2+ cluster + 2 S-Adenosyl-L-methionine + 2 Reduced [2Fe-2S] ferredoxin + 8 H+ <=> Dihydrolipoylprotein + [Fe-S] cluster scaffold protein + 2 Hydrogen sulfide + 4 Fe2+ + 2 L-Methionine + 2 5'-Deoxyadenosine + 2 Oxidized [2Fe-2S] ferredoxin (R12424, EC 2.8.1.8). Catalysed by lipoyl synthase: lipA.

Glutathione biosynthesis, glutamate => glutathione (module M00118, complete in this genome)
1. L-Glutamate => gamma-L-Glutamyl-L-cysteine. ATP + L-Glutamate + L-Cysteine <=> ADP + Orthophosphate + gamma-L-Glutamyl-L-cysteine (R00894, EC 6.3.2.2). Catalysed by glutamate---cysteine ligase: NOR97_00510.
2. gamma-L-Glutamyl-L-cysteine => Glutathione. ATP + gamma-L-Glutamyl-L-cysteine + Glycine <=> ADP + Orthophosphate + Glutathione (R00497, EC 6.3.2.3). Catalysed by glutathione synthase: gshB (NOR97_01225).

Heme biosynthesis, plants and bacteria, glutamate => heme (module M00121, partly present)
1. L-Glutamate => L-Glutamyl-tRNA(Glu). tRNA(Glu) + L-Glutamate + ATP <=> L-Glutamyl-tRNA(Glu) + Diphosphate + AMP (R05578, EC 6.1.1.17). Catalysed by glutamyl-tRNA synthetase: gltX (NOR97_01355), gltX (NOR97_08220).
2. L-Glutamyl-tRNA(Glu) => (S)-4-Amino-5-oxopentanoate. Reaction R04109.
3. (S)-4-Amino-5-oxopentanoate => 5-Aminolevulinate. Reaction R02272.
4. 5-Aminolevulinate => Porphobilinogen. 2 5-Aminolevulinate <=> Porphobilinogen + 2 H2O (R00036, EC 4.2.1.24). Catalysed by porphobilinogen synthase: hemB (NOR97_08455).
5. Porphobilinogen => Hydroxymethylbilane. 4 Porphobilinogen + H2O <=> Hydroxymethylbilane + 4 Ammonia (R00084, EC 2.5.1.61). Catalysed by hydroxymethylbilane synthase: hemC (NOR97_00410).
6. Hydroxymethylbilane => Uroporphyrinogen III. Reaction R03165.
7. Uroporphyrinogen III => Coproporphyrinogen III. Uroporphyrinogen III <=> Coproporphyrinogen III + 4 CO2 (R03197, EC 4.1.1.37). Catalysed by uroporphyrinogen decarboxylase: hemE (NOR97_00415).
8. Coproporphyrinogen III => Protoporphyrinogen IX. Coproporphyrinogen III + Oxygen <=> Protoporphyrinogen IX + 2 CO2 + 2 H2O (R03220, EC 1.3.3.3). Catalysed by coproporphyrinogen III oxidase: hemF (NOR97_02040). Alternatively: Coproporphyrinogen III + 2 S-Adenosyl-L-methionine <=> Protoporphyrinogen IX + 2 CO2 + 2 L-Methionine + 2 5'-Deoxyadenosine (R06895, EC 1.3.98.3). Catalysed by oxygen-independent coproporphyrinogen III oxidase: hemN (NOR97_13155).
9. Protoporphyrinogen IX => Protoporphyrin. Reaction R03222 or R09489 or R12605.
10. Protoporphyrin => Heme. Protoporphyrin + Fe2+ <=> Heme + 2 H+ (R00310, EC 4.98.1.1). Catalysed by protoporphyrin/coproporphyrin ferrochelatase: hemH (NOR97_16270).

Cobalamin biosynthesis, aerobic, uroporphyrinogen III => precorrin 2 => cobyrinate a,c-diamide (module M00925, partly present)
1. Uroporphyrinogen III => Precorrin 2. 2 S-Adenosyl-L-methionine + Uroporphyrinogen III <=> 2 S-Adenosyl-L-homocysteine + Precorrin 2 (R03194, EC 2.1.1.107). Catalysed by uroporphyrin-III C-methyltransferase: cobA (NOR97_04435), cobA (NOR97_17865).
2. Precorrin 2 => Precorrin 3A. Reaction R03948.
3. Precorrin 3A => Precorrin 3B. Reaction R05217.
4. Precorrin 3B => Precorrin 4. S-Adenosyl-L-methionine + Precorrin 3B <=> S-Adenosyl-L-homocysteine + Precorrin 4 (R05180, EC 2.1.1.131). Catalysed by precorrin-3B C17-methyltransferase / cobalt-factor III methyltransferase: cobJ (NOR97_04465).
5. Precorrin 4 => Precorrin 5. S-Adenosyl-L-methionine + Precorrin 4 <=> S-Adenosyl-L-homocysteine + Precorrin 5 (R05181, EC 2.1.1.133). Catalysed by precorrin-4/cobalt-precorrin-4 C11-methyltransferase: cobM (NOR97_04445).
6. Precorrin 5 => Precorrin 6X. Precorrin 6X + Acetate + S-Adenosyl-L-homocysteine <=> Precorrin 5 + S-Adenosyl-L-methionine + H2O (R05219, EC 2.1.1.152). Catalysed by precorrin-6A synthase: cobF (NOR97_04430).
7. Precorrin 6X => Precorrin 6Y. Reaction R05150.
8. Precorrin 6Y => Precorrin 8X. 2 S-Adenosyl-L-methionine + Precorrin 6Y <=> 2 S-Adenosyl-L-homocysteine + Precorrin 8X + CO2 (R05149, EC 2.1.1.132). Catalysed by precorrin-6B C5,15-methyltransferase / cobalt-precorrin-6B C5,C15-methyltransferase: cbiE (NOR97_04455).
9. Precorrin 8X => Hydrogenobyrinate. Reaction R05177.
10. Hydrogenobyrinate => Hydrogenobyrinate a,c diamide. Reaction R05224.
11. Hydrogenobyrinate a,c diamide => Cob(II)yrinate a,c diamide. Hydrogenobyrinate a,c diamide + Cobalt ion + ATP + H2O <=> Cob(II)yrinate a,c diamide + Orthophosphate + ADP + H+ (R05227, EC 6.6.1.2). Catalysed by cobaltochelatase CobN: cobN (NOR97_04485); cobaltochelatase CobS: cobS (NOR97_10615); cobaltochelatase CobT: cobT (NOR97_10620).

De novo pyrimidine biosynthesis, glutamine (+ PRPP) => UMP (module M00051, partly present)
1. L-Glutamine => Carbamoyl phosphate. 2 ATP + L-Glutamine + HCO3- + H2O <=> 2 ADP + Orthophosphate + L-Glutamate + Carbamoyl phosphate (R00575, EC 6.3.5.5). Catalysed by carbamoyl-phosphate synthase large subunit: carB (NOR97_12185); carbamoyl-phosphate synthase small subunit: carA (NOR97_05685).
2. Carbamoyl phosphate => N-Carbamoyl-L-aspartate. Reaction R01397.
3. N-Carbamoyl-L-aspartate => (S)-Dihydroorotate. (S)-Dihydroorotate + H2O <=> N-Carbamoyl-L-aspartate (R01993, EC 3.5.2.3). Catalysed by dihydroorotase: pyrC (NOR97_00620), pyrC (NOR97_06675).
4. (S)-Dihydroorotate => Orotate. (S)-Dihydroorotate + Quinone <=> Orotate + Hydroquinone (R01868, EC 1.3.5.2). Catalysed by dihydroorotate dehydrogenase: NOR97_04320.
5. Orotate + 5-Phospho-alpha-D-ribose 1-diphosphate => Orotidine 5'-phosphate. Orotidine 5'-phosphate + Diphosphate <=> Orotate + 5-Phospho-alpha-D-ribose 1-diphosphate (R01870, EC 2.4.2.10). Catalysed by orotate phosphoribosyltransferase: NOR97_08550.
6. Orotidine 5'-phosphate => UMP. Orotidine 5'-phosphate <=> UMP + CO2 (R00965, EC 4.1.1.23). Catalysed by orotidine-5'-phosphate decarboxylase: pyrF (NOR97_00245).

Ubiquinone biosynthesis, prokaryotes, chorismate (+ polyprenyl-PP) => ubiquinol (module M00117, partly present)
1. Chorismate <=> 4-Hydroxybenzoate. Reaction R01302.
2. 4-Hydroxybenzoate + all-trans-Polyprenyl diphosphate => 4-Hydroxy-3-polyprenylbenzoate. all-trans-Polyprenyl diphosphate + 4-Hydroxybenzoate <=> 4-Hydroxy-3-polyprenylbenzoate + Diphosphate (R05000, EC 2.5.1.39). Catalysed by 4-hydroxybenzoate polyprenyltransferase: ubiA (NOR97_00490).
3. 4-Hydroxy-3-polyprenylbenzoate => 2-Polyprenylphenol. Reaction R04985.
4. 2-Polyprenylphenol => 2-Polyprenyl-6-hydroxyphenol. Reaction R08768.
5. 2-Polyprenyl-6-hydroxyphenol => 2-Polyprenyl-6-methoxyphenol. 2-Polyprenyl-6-hydroxyphenol + S-Adenosyl-L-methionine <=> 2-Polyprenyl-6-methoxyphenol + S-Adenosyl-L-homocysteine (R08769, EC 2.1.1.222). Catalysed by 2-polyprenyl-6-hydroxyphenyl methylase / 3-demethylubiquinone-9 3-methyltransferase: ubiG (NOR97_16305).
6. 2-Polyprenyl-6-methoxyphenol => 2-Methoxy-6-all-trans-polyprenyl-1,4-benzoquinol. 2-Polyprenyl-6-methoxyphenol + Oxygen <=> 2-Methoxy-6-all-trans-polyprenyl-1,4-benzoquinol + H2O (R12658, EC 1.14.13.-). Catalysed by 2-octaprenyl-6-methoxyphenol hydroxylase: NOR97_05660.
7. 2-Methoxy-6-all-trans-polyprenyl-1,4-benzoquinol => 5-Methoxy-2-methyl-3-(all-trans-polyprenyl)benzene-1,4-diol. S-Adenosyl-L-methionine + 2-Methoxy-6-all-trans-polyprenyl-1,4-benzoquinol <=> S-Adenosyl-L-homocysteine + 5-Methoxy-2-methyl-3-(all-trans-polyprenyl)benzene-1,4-diol (R09737, EC 2.1.1.201). Catalysed by demethylmenaquinone methyltransferase / 2-methoxy-6-polyprenyl-1,4-benzoquinol methylase: ubiE (NOR97_16380).
8. 5-Methoxy-2-methyl-3-(all-trans-polyprenyl)benzene-1,4-diol => 3-Demethylubiquinol. Reaction R12067.
9. 3-Demethylubiquinol => Ubiquinol. S-Adenosyl-L-methionine + 3-Demethylubiquinol <=> S-Adenosyl-L-homocysteine + Ubiquinol (R12657, EC 2.1.1.64). Catalysed by 2-polyprenyl-6-hydroxyphenyl methylase / 3-demethylubiquinone-9 3-methyltransferase: ubiG.

Pyridoxal phosphate biosynthesis, erythrose-4P => pyridoxal-P (module M00124, partly present)
1. D-Erythrose 4-phosphate <=> 4-Phospho-D-erythronate. Reaction R01825.
2. 4-Phospho-D-erythronate <=> 2-Oxo-3-hydroxy-4-phosphobutanoate. Reaction R04210.
3. 2-Oxo-3-hydroxy-4-phosphobutanoate <=> O-Phospho-4-hydroxy-L-threonine. O-Phospho-4-hydroxy-L-threonine + 2-Oxoglutarate <=> 2-Oxo-3-hydroxy-4-phosphobutanoate + L-Glutamate (R05085, EC 2.6.1.52). Catalysed by phosphoserine aminotransferase: NOR97_13920.
4. O-Phospho-4-hydroxy-L-threonine => 2-Amino-3-oxo-4-phosphonooxybutyrate. O-Phospho-4-hydroxy-L-threonine + NAD+ <=> 2-Amino-3-oxo-4-phosphonooxybutyrate + NADH + H+ (R05681, EC 1.1.1.262). Catalysed by 4-hydroxythreonine-4-phosphate dehydrogenase: pdxA (NOR97_08810).
5. 2-Amino-3-oxo-4-phosphonooxybutyrate => 3-Amino-2-oxopropyl phosphate. 2-Amino-3-oxo-4-phosphonooxybutyrate <=> 3-Amino-2-oxopropyl phosphate + CO2 (R07406, EC 1.1.1.262). Catalysed by 4-hydroxythreonine-4-phosphate dehydrogenase: pdxA.
6. 3-Amino-2-oxopropyl phosphate => Pyridoxine phosphate. Reaction R05838.
7. Pyridoxine phosphate => Pyridoxal phosphate. Pyridoxine phosphate + Oxygen <=> Hydrogen peroxide + Pyridoxal phosphate (R00278, EC 1.4.3.5). Catalysed by pyridoxamine 5'-phosphate oxidase: pdxH (NOR97_08150).

Pyrimidine ribonucleotide biosynthesis, UMP => UDP/UTP,CDP/CTP (module M00052, partly present)
1. UMP <=> UDP. ATP + UMP <=> ADP + UDP (R00158, EC 2.7.4.22). Catalysed by uridylate kinase: pyrH (NOR97_06445).
2. UDP <=> UTP. ATP + UDP <=> ADP + UTP (R00156, EC 2.7.4.6). Catalysed by nucleoside-diphosphate kinase: ndk.
3. UTP => CTP. Reaction R00571 or R00573.
4. CTP <=> CDP. ATP + CDP <=> ADP + CTP (R00570, EC 2.7.4.6). Catalysed by nucleoside-diphosphate kinase: ndk.

Pantothenate biosynthesis, 2-oxoisovalerate/spermine => pantothenate (module M00913, partly present)
1. 3-Methyl-2-oxobutanoic acid => 2-Dehydropantoate. 5,10-Methylenetetrahydrofolate + 3-Methyl-2-oxobutanoic acid + H2O <=> Tetrahydrofolate + 2-Dehydropantoate (R01226, EC 2.1.2.11). Catalysed by 3-methyl-2-oxobutanoate hydroxymethyltransferase: panB (NOR97_14505).
2. 2-Dehydropantoate => (R)-Pantoate. Reaction R02472.
3. New starting compound: Spermine => 3-Aminopropanal. Reaction R09076.
4. 3-Aminopropanal => beta-Alanine. 3-Aminopropanal + NAD+ + H2O <=> beta-Alanine + NADH + H+ (R00904, EC 1.2.1.3). Catalysed by aldehyde dehydrogenase (NAD+): NOR97_14035, NOR97_14205, NOR97_14475.
5. (R)-Pantoate + beta-Alanine => Pantothenate. ATP + (R)-Pantoate + beta-Alanine <=> AMP + Diphosphate + Pantothenate (R02473, EC 6.3.2.1). Catalysed by pantoate--beta-alanine ligase: panC (NOR97_14510).

Further reactions
* Cobalt-factor III => Cobalt-precorrin 4. S-Adenosyl-L-methionine + Cobalt-factor III + Reduced acceptor <=> S-Adenosyl-L-homocysteine + Cobalt-precorrin 4 + Acceptor (R11580, EC 2.1.1.272). Catalysed by precorrin-3B C17-methyltransferase / cobalt-factor III methyltransferase: cobJ.
* Cobalt-precorrin 4 => Cobalt-precorrin 5A. Cobalt-precorrin 4 + S-Adenosyl-L-methionine <=> Cobalt-precorrin 5A + S-Adenosyl-L-homocysteine (R05810, EC 2.1.1.271). Catalysed by precorrin-4/cobalt-precorrin-4 C11-methyltransferase: cobM.
* Cobalt-dihydro-precorrin 6 => Cobalt-precorrin 7. Cobalt-dihydro-precorrin 6 + S-Adenosyl-L-methionine <=> Cobalt-precorrin 7 + S-Adenosyl-L-homocysteine + CO2 (R07774, EC 2.1.1.196). Catalysed by precorrin-6B C5,15-methyltransferase / cobalt-precorrin-6B C5,C15-methyltransferase: cbiE.
* Cobalt-precorrin 7 => Cobalt-precorrin 8. Cobalt-precorrin 7 + S-Adenosyl-L-methionine <=> Cobalt-precorrin 8 + S-Adenosyl-L-homocysteine (R07775, EC 2.1.1.289). Catalysed by precorrin-6B C5,15-methyltransferase / cobalt-precorrin-6B C5,C15-methyltransferase: cbiE.
* Malonyl-[acp] methyl ester => 3-Ketoglutaryl-[acp] methyl ester. Malonyl-[acp] methyl ester + Malonyl-[acyl-carrier protein] <=> 3-Ketoglutaryl-[acp] methyl ester + CO2 + Acyl-carrier protein (R10115, EC 2.3.1.179, 2.3.1.41). Catalysed by 3-oxoacyl-[acyl-carrier-protein] synthase I: fabB (NOR97_03030); 3-oxoacyl-[acyl-carrier-protein] synthase II: fabF (NOR97_09510).
* 3-Hydroxyglutaryl-[acp] methyl ester => Enoylglutaryl-[acp] methyl ester. 3-Hydroxyglutaryl-[acp] methyl ester <=> Enoylglutaryl-[acp] methyl ester + H2O (R10117, EC 4.2.1.59). Catalysed by 3-hydroxyacyl-[acyl-carrier-protein] dehydratase: fabZ (NOR97_07265).
* Glutaryl-[acp] methyl ester => 3-Ketopimeloyl-[acp] methyl ester. Glutaryl-[acp] methyl ester + Malonyl-[acyl-carrier protein] <=> 3-Ketopimeloyl-[acp] methyl ester + CO2 + Acyl-carrier protein (R10119, EC 2.3.1.179, 2.3.1.41). Catalysed by 3-oxoacyl-[acyl-carrier-protein] synthase I: fabB; 3-oxoacyl-[acyl-carrier-protein] synthase II: fabF.
* 3-Hydroxypimeloyl-[acp] methyl ester => Enoylpimeloyl-[acp] methyl ester. 3-Hydroxypimeloyl-[acp] methyl ester <=> Enoylpimeloyl-[acp] methyl ester + H2O (R10121, EC 4.2.1.59). Catalysed by 3-hydroxyacyl-[acyl-carrier-protein] dehydratase: fabZ.
* GTP => 2,5-Diamino-6-(5-phospho-D-ribosylamino)pyrimidin-4(3H)-one. GTP + 4 H2O <=> Formate + 2,5-Diamino-6-(5-phospho-D-ribosylamino)pyrimidin-4(3H)-one + 2 Orthophosphate (R00425, EC 3.5.4.25). Catalysed by GTP cyclohydrolase II: ribA (NOR97_13540); 3,4-dihydroxy 2-butanone 4-phosphate synthase / GTP cyclohydrolase II: ribB (NOR97_05280).
* 2,5-Diamino-6-(5-phospho-D-ribosylamino)pyrimidin-4(3H)-one => 5-Amino-6-(5'-phosphoribosylamino)uracil. 2,5-Diamino-6-(5-phospho-D-ribosylamino)pyrimidin-4(3H)-one + H2O <=> 5-Amino-6-(5'-phosphoribosylamino)uracil + Ammonia (R03459, EC 3.5.4.26). Catalysed by diaminohydroxyphosphoribosylaminopyrimidine deaminase / 5-amino-6-(5-phosphoribosylamino)uracil reductase: ribD (NOR97_05255).
* 5-Amino-6-(5'-phosphoribosylamino)uracil => 5-Amino-6-(5'-phospho-D-ribitylamino)uracil. 5-Amino-6-(5'-phospho-D-ribitylamino)uracil + NADP+ <=> 5-Amino-6-(5'-phosphoribosylamino)uracil + NADPH + H+ (R03458, EC 1.1.1.193). Catalysed by diaminohydroxyphosphoribosylaminopyrimidine deaminase / 5-amino-6-(5-phosphoribosylamino)uracil reductase: ribD.
* D-Ribulose 5-phosphate => L-3,4-Dihydroxybutan-2-one 4-phosphate. D-Ribulose 5-phosphate <=> L-3,4-Dihydroxybutan-2-one 4-phosphate + Formate (R07281, EC 4.1.99.12). Catalysed by 3,4-dihydroxy 2-butanone 4-phosphate synthase / GTP cyclohydrolase II: ribB.
* 4-Amino-2-methyl-5-(phosphooxymethyl)pyrimidine => 4-Amino-5-hydroxymethyl-2-methylpyrimidine diphosphate. ATP + 4-Amino-2-methyl-5-(phosphooxymethyl)pyrimidine <=> ADP + 4-Amino-5-hydroxymethyl-2-methylpyrimidine diphosphate (R04509, EC 2.7.4.7). Catalysed by hydroxymethylpyrimidine/phosphomethylpyrimidine kinase: thiD (NOR97_15615).
* Demethylmenaquinol => Menaquinol. Demethylmenaquinol + S-Adenosyl-L-methionine <=> Menaquinol + S-Adenosyl-L-homocysteine (R09736, EC 2.1.1.163). Catalysed by demethylmenaquinone methyltransferase / 2-methoxy-6-polyprenyl-1,4-benzoquinol methylase: ubiE.
* Coproporphyrin III => Fe-coproporphyrin III. Fe-coproporphyrin III + 2 H+ <=> Coproporphyrin III + Fe2+ (R11329, EC 4.99.1.9). Catalysed by protoporphyrin/coproporphyrin ferrochelatase: hemH.
* 3-Hydroxy-L-kynurenine => 3-Hydroxyanthranilate. 3-Hydroxy-L-kynurenine + H2O <=> 3-Hydroxyanthranilate + L-Alanine (R02668, EC 3.7.1.3). Catalysed by kynureninase: kynU (NOR97_10530).
* Glycine => 5-Aminolevulinate. Succinyl-CoA + Glycine <=> 5-Aminolevulinate + CoA + CO2 (R00830, EC 2.3.1.37). Catalysed by 5-aminolevulinate synthase: hemA (NOR97_04105), hemA (NOR97_09280), hemA (NOR97_17930).
* 6-(Hydroxymethyl)-7,8-dihydropterin => Dihydropteroate. 6-(Hydroxymethyl)-7,8-dihydropterin + 4-Aminobenzoate <=> Dihydropteroate + H2O (R03066, EC 2.5.1.15). Catalysed by dihydropteroate synthase: folP (NOR97_05620).
* 6-Hydroxymethyl-7,8-dihydropterin diphosphate => Dihydropteroate. 6-Hydroxymethyl-7,8-dihydropterin diphosphate + 4-Aminobenzoate <=> Diphosphate + Dihydropteroate (R03067, EC 2.5.1.15). Catalysed by dihydropteroate synthase: folP.
* Thiamine => Thiamin diphosphate. ATP + Thiamine <=> AMP + Thiamin diphosphate (R00619, EC 2.7.6.2). Catalysed by thiamine pyrophosphokinase: NOR97_05420.
* 3-Sulfopyruvate => Sulfoacetaldehyde. 3-Sulfopyruvate <=> Sulfoacetaldehyde + CO2 (R05774, EC 4.1.1.79). Catalysed by sulfopyruvate decarboxylase subunit alpha: comD (NOR97_07840); sulfopyruvate decarboxylase subunit beta: comE (NOR97_07835).
* GTP => (8S)-3',8-Cyclo-7,8-dihydroguanosine 5'-triphosphate. GTP + S-Adenosyl-L-methionine + Reduced acceptor <=> (8S)-3',8-Cyclo-7,8-dihydroguanosine 5'-triphosphate + 5'-Deoxyadenosine + L-Methionine + Acceptor (R09394, EC 4.1.99.22). Catalysed by GTP 3',8-cyclase: moaA (NOR97_10450).
* (8S)-3',8-Cyclo-7,8-dihydroguanosine 5'-triphosphate => Precursor Z. (8S)-3',8-Cyclo-7,8-dihydroguanosine 5'-triphosphate + H2O <=> Precursor Z + Diphosphate (R11372, EC 4.6.1.17). Catalysed by cyclic pyranopterin monophosphate synthase: moaC (NOR97_08200).
* Molybdopterin => Adenylated molybdopterin. ATP + Molybdopterin <=> Diphosphate + Adenylated molybdopterin (R09726, EC 2.7.7.75). Catalysed by molybdopterin adenylyltransferase: moaB (NOR97_00660).
* 8-Amino-7-(carboxyamino)nonanoate => Dethiobiotin. 8-Amino-7-(carboxyamino)nonanoate + ATP <=> Dethiobiotin + ADP + Orthophosphate (R12934, EC 6.3.3.3). Catalysed by dethiobiotin synthetase: bioD.
* 4-Amino-4-deoxychorismate => 4-Aminobenzoate. 4-Amino-4-deoxychorismate <=> 4-Aminobenzoate + Pyruvate (R05553, EC 4.1.3.38). Catalysed by 4-amino-4-deoxychorismate lyase: NOR97_12175.
* Heme => Heme O. Heme + H2O + trans,trans-Farnesyl diphosphate <=> Heme O + Diphosphate (R07411, EC 2.5.1.141). Catalysed by heme o synthase: cyoE (NOR97_03565).
* GTP => 7,8-Dihydroneopterin 3'-triphosphate. GTP + H2O <=> 7,8-Dihydroneopterin 3'-triphosphate + Formate (R00424, EC 3.5.4.16). Catalysed by GTP cyclohydrolase IB: folE2 (NOR97_05550).
* NAD+ => NADP+. ATP + NAD+ <=> ADP + NADP+ (R00104, EC 2.7.1.23). Catalysed by NAD+ kinase: NOR97_04190.
* 4-Amino-5-hydroxymethyl-2-methylpyrimidine => 4-Amino-2-methyl-5-(phosphooxymethyl)pyrimidine. ATP + 4-Amino-5-hydroxymethyl-2-methylpyrimidine <=> ADP + 4-Amino-2-methyl-5-(phosphooxymethyl)pyrimidine (R03471, EC 2.7.1.49). Catalysed by hydroxymethylpyrimidine/phosphomethylpyrimidine kinase: thiD.
* Enzyme N6-(dihydrolipoyl)lysine <=> Enzyme N6-(lipoyl)lysine. Enzyme N6-(dihydrolipoyl)lysine + NAD+ <=> Enzyme N6-(lipoyl)lysine + NADH + H+ (R07618, EC 1.8.1.4). Catalysed by dihydrolipoyl dehydrogenase: lpdA (NOR97_00950), lpdA (NOR97_09290), lpdA (NOR97_17665).
* L-Methionine => S-Adenosyl-L-methionine. Orthophosphate + Diphosphate + S-Adenosyl-L-methionine <=> ATP + L-Methionine + H2O (R00177, EC 2.5.1.6). Catalysed by S-adenosylmethionine synthetase: metK (NOR97_03090).
* Nicotinamide => Nicotinate. Nicotinamide + H2O <=> Nicotinate + Ammonia (R01268, EC 3.5.1.19). Catalysed by nicotinamidase/pyrazinamidase: pncA (NOR97_14455).
* Nicotinate => Nicotinate D-ribonucleotide. Nicotinate D-ribonucleotide + Diphosphate + ADP + Orthophosphate <=> Nicotinate + 5-Phospho-alpha-D-ribose 1-diphosphate + ATP + H2O + H+ (R01724, EC 6.3.4.21). Catalysed by nicotinate phosphoribosyltransferase: pncB (NOR97_14465).
* Cob(I)alamin => Cobamide coenzyme. ATP + Cob(I)alamin <=> Triphosphate + Cobamide coenzyme (R01492, EC 2.5.1.17). Catalysed by cob(I)alamin adenosyltransferase: cobO.
* 3-(4-Hydroxyphenyl)pyruvate => Homogentisate. 3-(4-Hydroxyphenyl)pyruvate + Oxygen <=> Homogentisate + CO2 (R02521, EC 1.13.11.27). Catalysed by 4-hydroxyphenylpyruvate dioxygenase: hppD (NOR97_05945).
* Reduced FMN => Dimethylbenzimidazole. Reduced FMN + Oxygen <=> Dimethylbenzimidazole + D-Erythrose 4-phosphate + H2O (R09083, EC 1.13.11.79). Catalysed by 5,6-dimethylbenzimidazole synthase: bluB (NOR97_02340).

Other genes on the map
* folK (NOR97_02585): 2-amino-4-hydroxy-6-hydroxymethyldihydropteridine diphosphokinase [K00950; EC 2.7.6.3]

Modules complete in this genome
* Adenine ribonucleotide biosynthesis, IMP => ADP,ATP (M00049)
* C1-unit interconversion, prokaryotes (M00140)
* NAD biosynthesis, aspartate => quinolinate => NAD (M00115)
* Glutathione biosynthesis, glutamate => glutathione (M00118)
* Coenzyme A biosynthesis, pantothenate => CoA (M00120)
* Cobalamin biosynthesis, cobyrinate a,c-diamide => cobalamin (M00122)
* Biotin biosynthesis, pimeloyl-ACP/CoA => biotin (M00123)
* Pimeloyl-ACP biosynthesis, BioC-BioH pathway, malonyl-ACP => pimeloyl-ACP (M00572)
* Lipoic acid biosynthesis, plants and bacteria, octanoyl-ACP => dihydrolipoyl-E2/H (M00881)
